AGORA2 Bacillus altitudinis S 1: Glutathione metabolism
Organism: Bacillus altitudinis S 1
4 reactions and 5 genes.

1. (5-Glutamyl)-peptide:amino-acid 5-glutamyltransferase, EC 2.3.2.2
   L-3-Cyanoalanine + L-glutamate + H+ <=> gamma-Glutamyl-beta-cyanoalanine + H2O  (cytosol)
   Genes: Bacillus_altitudinis_S_1__.RAST.CDS.1564

2. (5-Glutamyl)-peptide:amino-acid 5-glutamyltransferase, EC 2.3.2.2
   L-3-Cyanoalanine + L-glutamate + 2 H+ => gamma-Glutamyl-3-aminopropiononitrile + CO2 + H2O  (cytosol)
   Genes: Bacillus_altitudinis_S_1__.RAST.CDS.1564

3. Alanyl Aminopeptidase (Cys-Gly), EC 3.4.11.1, 3.4.11.2, 3.4.11.23, 3.4.13.-, 3.4.13.18
   L-cysteinylglycine + H2O => L-cysteine + Glycine  (cytosol)
   Genes: (Bacillus_altitudinis_S_1__.RAST.CDS.2038 or Bacillus_altitudinis_S_1__.RAST.CDS.1771) or Bacillus_altitudinis_S_1__.RAST.CDS.2742 or Bacillus_altitudinis_S_1__.RAST.CDS.20

4. Gamma-glutamyltransferase, EC 2.3.2.2
   L-cysteinylglycine + L-glutamate => Reduced glutathione + H2O  (cytosol)
   Genes: Bacillus_altitudinis_S_1__.RAST.CDS.1564